One subsystem of P2_D5 (Mvgnu/glyclact), a genome-scale metabolic model of an organism or community that the file does not name: 10 reactions and 14 genes.
The model file names no subsystems; reactions are grouped by the subsystem or pathway that their identifiers have in BiGG, VMH, KEGG or MetaCyc, so a group may be only a fragment of its pathway.

- Fumarate + H2O <-> L-Malate in the cytosol. Fumarase (EC 4.2.1.2), encoded by NAIGPMMC_00314 or NAIGPMMC_01117.
- L-Malate + NAD+ <-> H+ + NADH + Oxaloacetate in the cytosol. Malate dehydrogenase (EC 1.1.1.299, 1.1.1.37), encoded by NAIGPMMC_04484.
- Acetyl-CoA + H2O + Oxaloacetate -> Citrate + CoA + H+ in the cytosol. Citrate synthase (EC 2.3.3.1, 2.3.3.16, 2.3.3.3), encoded by NAIGPMMC_04431.
- Citrate <-> Cis-Aconitate + H2O in the cytosol. Aconitase (half-reaction A, Citrate hydro-lyase) (EC 4.2.1.3), encoded by NAIGPMMC_01461 or NAIGPMMC_02873.
- Cis-Aconitate + H2O <-> Isocitrate in the cytosol. Aconitase (half-reaction B, Isocitrate hydro-lyase) (EC 4.2.1.3), encoded by NAIGPMMC_01461 or NAIGPMMC_02873.
- Isocitrate + NADP+ <-> 2-Oxoglutarate + CO2 + NADPH in the cytosol. Isocitrate dehydrogenase (NADP) (EC 1.1.1.42), encoded by NAIGPMMC_03708.
- 2-Oxoglutarate + CoA + NAD+ -> CO2 + NADH + Succinyl-CoA in the cytosol. 2-Oxogluterate dehydrogenase (EC 1.2.1.52, 1.2.4.2, 1.8.1.4, 2.3.1.61), encoded by NAIGPMMC_02877 and NAIGPMMC_04436 and NAIGPMMC_04437.
- ATP + CoA + Succinate <-> ADP + Phosphate + Succinyl-CoA in the cytosol. Succinyl-CoA synthetase (ADP-forming) (EC 6.2.1.5), encoded by NAIGPMMC_04439 or (NAIGPMMC_04438 and NAIGPMMC_04439).
- L-Malate + Ubiquinone-8 -> Oxaloacetate + Ubiquinol-8 in the cytosol. Malate dehydrogenase (ubiquinone 8 as acceptor), encoded by NAIGPMMC_00308 or NAIGPMMC_01867.
- L-Malate + Menaquinone 8 -> Menaquinol 8 + Oxaloacetate in the cytosol. Malate dehydrogenase (menaquinone 8 as acceptor), encoded by NAIGPMMC_00308 or NAIGPMMC_01867.

Genes: NAIGPMMC_01461, NAIGPMMC_02873, NAIGPMMC_02877, NAIGPMMC_04436, NAIGPMMC_04437, NAIGPMMC_04431, NAIGPMMC_00314, NAIGPMMC_01117, NAIGPMMC_03708, NAIGPMMC_04484, NAIGPMMC_00308, NAIGPMMC_01867, NAIGPMMC_04439, NAIGPMMC_04438

Subsystem: Citric Acid Cycle